PJ (cumbof/muODE): 2,4,6-trichlorophenol degradation
Organism: an organism or community that the file does not name
3 reactions and 1 gene.

1. 3-oxoadipate:NAD+ oxidoreductase (rxn02141_c0), EC 1.3.1.32
   H+ + NADH + Maleylacetate -> NAD + 3-Oxoadipate  (cytosol)
   Genes: CP102285_1_1276

2. 3-oxoadipate:NADP+ oxidoreductase (rxn02142_c0), EC 1.3.1.32
   H+ + NADPH + Maleylacetate -> NADP + 3-Oxoadipate  (cytosol)
   Genes: CP102285_1_1276

3. maleylacetate reductase (rxn16086_c0), EC 1.3.1.32
   H+ + NADH + 5-Methylmaleylacetate -> NAD + 2-Methyl-3-oxoadipate  (cytosol)
   Genes: CP102285_1_1276